A KEGG organism pathway
Organism: Acidovorax carolinensis P3 (Prokaryotes > Bacteria > Betaproteobacteria > Acidovorax)
Genes are placed on KEGG's reference pathway by orthology. The organism may not use every step.

Reaction sequence 1:
1. L-Serine <=> O-Acetyl-L-serine. L-Serine + Acetyl-CoA <=> O-Acetyl-L-serine + CoA (R00586, EC 2.3.1.30). Catalysed by serine O-acetyltransferase: CBP35_12530.
2. O-Acetyl-L-serine + Hydrogen sulfide => L-Cysteine. O-Acetyl-L-serine + Hydrogen sulfide <=> L-Cysteine + Acetate (R00897, EC 2.5.1.47). Catalysed by cysteine synthase: CBP35_15615.

Reaction sequence 2 (genes listed for only part of it):
1. L-Aspartate => 4-Phospho-L-aspartate. ATP + L-Aspartate <=> ADP + 4-Phospho-L-aspartate (R00480, EC 2.7.2.4). Catalysed by aspartate kinase: CBP35_11865.
2. 4-Phospho-L-aspartate => L-Aspartate 4-semialdehyde. Reaction R02291. No gene is listed for this step.
3. L-Aspartate 4-semialdehyde <=> L-Homoserine. L-Homoserine + NAD+ <=> L-Aspartate 4-semialdehyde + NADH + H+ (R01773, EC 1.1.1.3). Catalysed by homoserine dehydrogenase: CBP35_04795. Alternatively: L-Homoserine + NADP+ <=> L-Aspartate 4-semialdehyde + NADPH + H+ (R01775, EC 1.1.1.3). Catalysed by homoserine dehydrogenase: CBP35_04795.
4. L-Homoserine <=> O-Succinyl-L-homoserine. Succinyl-CoA + L-Homoserine <=> CoA + O-Succinyl-L-homoserine (R01777, EC 2.3.1.46). Catalysed by homoserine O-acetyltransferase/O-succinyltransferase: CBP35_00100.
5. O-Succinyl-L-homoserine => L-Cystathionine. Reaction R03260. No gene is listed for this step.
6. From the product of step 3: L-Homoserine => O-Phospho-L-homoserine. Reaction R01771. No gene is listed for this step.
7. O-Phospho-L-homoserine => L-Cystathionine. Reaction R13363. No gene is listed for this step.
8. L-Cystathionine => L-Homocysteine. L-Cystathionine + H2O <=> L-Homocysteine + Ammonia + Pyruvate (R01286, EC 4.4.1.13). Catalysed by cysteine-S-conjugate beta-lyase: CBP35_08560.
9. L-Homocysteine => L-Methionine. 5-Methyltetrahydrofolate + L-Homocysteine <=> Tetrahydrofolate + L-Methionine (R00946, EC 2.1.1.13). Catalysed by 5-methyltetrahydrofolate--homocysteine methyltransferase: CBP35_18160, CBP35_18395. Alternatively: 5-Methyltetrahydropteroyltri-L-glutamate + L-Homocysteine <=> Tetrahydropteroyltri-L-glutamate + L-Methionine (R04405, EC 2.1.1.14). Catalysed by 5-methyltetrahydropteroyltriglutamate--homocysteine methyltransferase: CBP35_18985.

Reaction sequence 3 (genes listed for only part of it):
1. L-Methionine => S-Adenosyl-L-methionine. Orthophosphate + Diphosphate + S-Adenosyl-L-methionine <=> ATP + L-Methionine + H2O (R00177, EC 2.5.1.6). Catalysed by S-adenosylmethionine synthetase: CBP35_03050.
2. S-Adenosyl-L-methionine => S-Adenosyl-L-homocysteine. S-Adenosyl-L-methionine + DNA cytosine <=> S-Adenosyl-L-homocysteine + 5-Methylcytosine in DNA (R04858, EC 2.1.1.37). Catalysed by DNA (cytosine-5)-methyltransferase 1: CBP35_00485, CBP35_21305.
3. S-Adenosyl-L-homocysteine => L-Homocysteine. S-Adenosyl-L-homocysteine + H2O <=> Adenosine + L-Homocysteine (R00192, EC 3.13.2.1). Catalysed by adenosylhomocysteinase: CBP35_02900.
4. L-Serine + L-Homocysteine => L-Cystathionine. Reaction R01290. No gene is listed for this step.

Further reactions:
* S-Adenosyl-L-methionine => S-Adenosylmethioninamine. S-Adenosyl-L-methionine + H+ <=> S-Adenosylmethioninamine + CO2 (R00178, EC 4.1.1.50). Catalysed by S-adenosylmethionine decarboxylase: CBP35_00845.
* S-Adenosylmethioninamine => 5'-Methylthioadenosine. S-Adenosylmethioninamine + Putrescine <=> 5'-Methylthioadenosine + Spermidine (R01920, EC 2.5.1.16). Catalysed by spermidine synthase: CBP35_00570, CBP35_02125.
* 5'-Methylthioadenosine => 5-Methylthio-D-ribose. 5'-Methylthioadenosine + H2O <=> Adenine + 5-Methylthio-D-ribose (R01401, EC 3.2.2.9). Catalysed by adenosylhomocysteine nucleosidase: CBP35_00905.
* 5'-Methylthioadenosine => S-Methyl-5-thio-D-ribose 1-phosphate. 5'-Methylthioadenosine + Orthophosphate <=> Adenine + S-Methyl-5-thio-D-ribose 1-phosphate (R01402, EC 2.4.2.28). Catalysed by purine-nucleoside/S-methyl-5'-thioadenosine phosphorylase / adenosine deaminase: CBP35_09645.
* 4-Methylthio-2-oxobutanoic acid => L-Methionine. 4-Methylthio-2-oxobutanoic acid + L-Glutamate <=> L-Methionine + 2-Oxoglutarate (R07396, EC 2.6.1.57). Catalysed by aromatic-amino-acid transaminase: CBP35_08790.
* S-Adenosyl-L-homocysteine => S-Ribosyl-L-homocysteine. S-Adenosyl-L-homocysteine + H2O <=> S-Ribosyl-L-homocysteine + Adenine (R00194, EC 3.2.2.9). Catalysed by adenosylhomocysteine nucleosidase: CBP35_00905.
* Methanethiol => L-Methionine. O-Acetyl-L-homoserine + Methanethiol <=> L-Methionine + Acetate (R00651, EC 2.5.1.49). Catalysed by O-acetylhomoserine (thiol)-lyase: CBP35_02070, CBP35_05820, CBP35_07460, CBP35_10050.
* L-Homoserine => O-Acetyl-L-homoserine. Acetyl-CoA + L-Homoserine <=> CoA + O-Acetyl-L-homoserine (R01776, EC 2.3.1.31). Catalysed by homoserine O-acetyltransferase/O-succinyltransferase: CBP35_00100.
* O-Acetyl-L-homoserine => L-Homocysteine. O-Acetyl-L-homoserine + Hydrogen sulfide <=> L-Homocysteine + Acetate (R01287, EC 2.5.1.49). Catalysed by O-acetylhomoserine (thiol)-lyase: CBP35_02070, CBP35_05820, CBP35_07460, CBP35_10050.
* O-Acetyl-L-homoserine => L-Homocysteine. O-Acetyl-L-homoserine + Thiosulfate + Thioredoxin + H+ <=> L-Homocysteine + Sulfite + Thioredoxin disulfide + Acetate (R02026). Catalysed by O-acetylhomoserine (thiol)-lyase: CBP35_02070, CBP35_05820, CBP35_07460, CBP35_10050.
* (S)-2-Aminobutanoate => gamma-L-Glutamyl-L-2-aminobutyrate. ATP + L-Glutamate + (S)-2-Aminobutanoate <=> ADP + Orthophosphate + gamma-L-Glutamyl-L-2-aminobutyrate (R10993, EC 6.3.2.2). Catalysed by glutamate---cysteine ligase: CBP35_01095, CBP35_12100.
* L-Cysteine <=> Pyruvate. L-Cysteine + H2O <=> Hydrogen sulfide + Pyruvate + Ammonia (R00782, EC 4.4.1.13). Catalysed by cysteine-S-conjugate beta-lyase: CBP35_08560.
* L-Cystine => Thiocysteine. L-Cystine + H2O <=> Pyruvate + Ammonia + Thiocysteine (R02408, EC 4.4.1.13). Catalysed by cysteine-S-conjugate beta-lyase: CBP35_08560.
* L-Serine => Dehydroalanine. L-Serine <=> Dehydroalanine + H2O (R00590, EC 4.3.1.17). Catalysed by L-serine dehydratase: CBP35_11515.
* O-Phospho-L-serine <=> 3-Phosphonooxypyruvate. O-Phospho-L-serine + 2-Oxoglutarate <=> 3-Phosphonooxypyruvate + L-Glutamate (R04173, EC 2.6.1.52). Catalysed by phosphoserine aminotransferase: CBP35_10190.
* 3-Phosphonooxypyruvate <=> 3-Phospho-D-glycerate. 3-Phospho-D-glycerate + NAD+ <=> 3-Phosphonooxypyruvate + NADH + H+ (R01513, EC 1.1.1.95). Catalysed by D-3-phosphoglycerate dehydrogenase / 2-oxoglutarate reductase: CBP35_03620, CBP35_09870.
* O-Phospho-L-serine => L-Cysteine. O-Phospho-L-serine + Hydrogen sulfide <=> L-Cysteine + Orthophosphate (R07274, EC 2.5.1.47). Catalysed by cysteine synthase: CBP35_15615.
* O-Acetyl-L-serine => S-Sulfo-L-cysteine. O-Acetyl-L-serine + Thiosulfate <=> S-Sulfo-L-cysteine + Acetate (R03132, EC 2.5.1.144). Catalysed by S-sulfo-L-cysteine synthase (O-acetyl-L-serine-dependent): CBP35_12895.
* (2R)-3-Sulfolactate <=> 3-Sulfopyruvate. (2R)-3-Sulfolactate + NAD+ <=> 3-Sulfopyruvate + NADH + H+ (R07136, EC 1.1.1.37). Catalysed by malate dehydrogenase: CBP35_12190.

The pathway described above: Cysteine and methionine metabolism - Acidovorax carolinensis P3
KEGG pathway acis00270
Class: Metabolism > Amino acid metabolism

Cysteine and methionine are sulfur-containing amino acids. Cysteine is synthesized from serine through different pathways in different organism groups. In bacteria and plants, cysteine is converted from serine (via acetylserine) by transfer of hydrogen sulfide. In animals, methionine-derived homocysteine is used as sulfur source and its condensation product with serine (cystathionine) is converted to cysteine. Cysteine is metabolized to pyruvate in multiple routes. Methionine is an essential amino acid, which animals cannot synthesize. In bacteria and plants, methionine is synthesized from aspartate. S-Adenosylmethionine (SAM), synthesized from methionine and ATP, is a methyl group donor in many important transfer reactions including DNA methylation for regulation of gene expression. SAM may also be used to regenerate methionine in the methionine salvage pathway.

Modules complete in this genome:
* Cysteine biosynthesis, serine => cysteine (M00021)
